AGORA 1.03 Actinomyces naeslundii str. Howell 279: Ubiquinone and other terpenoid-quinone biosynthesis
Organism: Actinomyces naeslundii str. Howell 279
18 reactions and 6 genes.

reaction | equation | compartment | EC | gene rule | PMID
Hydroxybenzoate octaprenyltransferase | 4-hydroxybenzoate + all-trans-Octaprenyl diphosphate -> 3-Octaprenyl-4-hydroxybenzoate + Diphosphate | cytosol | 2.5.1.39 | unknown gene | -
Octaprenyl-hydroxybenzoate decarboxylase | 3-Octaprenyl-4-hydroxybenzoate + H+ -> 2-Octaprenylphenol + CO2 | cytosol | 4.1.1.98 | unknown gene | -
2-Octaprenylphenol hydroxylase (anaerobic) | 2-Octaprenylphenol + 2 ATP + 3 H2O + NAD+ -> 2-Octaprenyl-6-hydroxyphenol + 2 ADP + 3 H+ + NADH + 2 phosphate | cytosol | - | - | -
2-octaprenyl-6-hydroxyphenol methylase | 2-Octaprenyl-6-hydroxyphenol + S-Adenosyl-L-methionine -> 2-Octaprenyl-6-methoxyphenol + S-Adenosyl-L-homocysteine + H+ | cytosol | 2.1.1.222 | unknown gene | -
2-octaprenyl-6-methoxyphenol hydroxylase (anaerobic) | 2-Octaprenyl-6-methoxyphenol + 2 ATP + 3 H2O + NAD+ -> 2-Octaprenyl-6-methoxy-1,4-benzoquinol + 2 ADP + 3 H+ + NADH + 2 phosphate | cytosol | - | - | -
2-Octaprenyl-6-methoxy-benzoquinol methylase | 2-Octaprenyl-6-methoxy-1,4-benzoquinol + S-Adenosyl-L-methionine -> 2-Octaprenyl-3-methyl-6-methoxy- 1,4-benzoquinol + S-Adenosyl-L-homocysteine + H+ | cytosol | 2.1.1.201 | - | -
2-Octaprenyl-3-methyl-6-methoxy-1,4-benzoquinol hydroxylase (anaerobic) | 2-Octaprenyl-3-methyl-6-methoxy- 1,4-benzoquinol + 2 ATP + 3 H2O + NAD+ -> 2-Octaprenyl-3-methyl-5-hydroxy-6-methoxy-1,4-benzoquinol + 2 ADP + 3 H+ + NADH + 2 phosphate | cytosol | - | - | -
3-Dimethylubiquinonol 3-methyltransferase | 2-Octaprenyl-3-methyl-5-hydroxy-6-methoxy-1,4-benzoquinol + S-Adenosyl-L-methionine -> S-Adenosyl-L-homocysteine + H+ + Ubiquinol-8 | cytosol | 2.1.1.64 | - | -
S-adenosylmethione:2-demthylmenaquinone methyltransferase (menaquinone 7), reversed | S-Adenosyl-L-homocysteine + H+ + Menaquinone 7 -> 2-Demethylmenaquinone 7 + S-Adenosyl-L-methionine | cytosol | - | unknown gene | -
1,4-dihydroxy-2-naphthoate polyprenyltransferase | 2-Demethylmenaquinone 7 + CO2 + NADH + Diphosphate -> 1,4-Dihydroxy-2-naphthoate + all-trans-Heptaprenyl diphosphate + NAD+ | cytosol | - | unknown gene | -
1,4-dihydroxy-2-naphthoate octaprenyltransferase | 1,4-Dihydroxy-2-naphthoate + H+ + all-trans-Octaprenyl diphosphate -> 2-Demethylmenaquinol 8 + CO2 + Diphosphate | cytosol | 2.5.1.74 | unknown gene | -
S-adenosylmethione:2-demthylmenaquinone methyltransferase (menaquinone 8) | 2-Demethylmenaquinone 8 + S-Adenosyl-L-methionine <-> S-Adenosyl-L-homocysteine + H+ + Menaquinone 8 | cytosol | - | g.24325.CDS.1523 | -
2-heptaprenyl-1,4-naphthoquinone methyltransferase (EC 2.1.1.163) | S-Adenosyl-L-methionine + Demethylphylloquinone <-> S-Adenosyl-L-homocysteine + H+ + phylloquinone | cytosol | - | g.24325.CDS.1523 | -
isochorismate synthase | chorismate <-> Isochorismate | cytosol | 5.4.4.2 | g.24325.CDS.1353 | -
2-succinyl-5-enolpyruvyl-6-hydroxy-3-cyclohexene-1-carboxylic-acid synthase | 2-Oxoglutarate + H+ + Isochorismate -> 2-Succinyl-5-enolpyruvyl-6-hydroxy-3-cyclohexene-1-carboxylate + CO2 | cytosol | - | g.24325.CDS.1134 | -
O-succinylbenzoate-CoA synthase | 2-Succinyl-6-hydroxy-2,4-cyclohexadiene-1-carboxylate -> H2O + o-Succinylbenzoate | cytosol | 4.2.1.113 | g.24325.CDS.1411 | -
o-succinylbenzoate-CoA ligase | ATP + CoA + o-Succinylbenzoate -> AMP + Diphosphate + O-Succinylbenzoyl-CoA | cytosol | 6.2.1.26 | g.24325.CDS.1988 | -
naphthoate synthase | O-Succinylbenzoyl-CoA -> CoA + 1,4-Dihydroxy-2-naphthoate | cytosol | 4.1.3.36 | g.24325.CDS.2295 | -

Genes: g.24325.CDS.1523, g.24325.CDS.1353, g.24325.CDS.2295, g.24325.CDS.1134, g.24325.CDS.1988, g.24325.CDS.1411